One subsystem of pathway_annotated_M_model (cdalldorf/coralme), a genome-scale metabolic model of an organism or community that the file does not name: 58 reactions and 89 genes.
The model file names no subsystems; reactions are grouped by the subsystem or pathway that their identifiers have in BiGG, VMH, KEGG or MetaCyc, so a group may be only a fragment of its pathway.

reaction | equation | compartment | EC | gene rule | PMID
Cuprous Oxidase (Cu+1) | 4 Cu+ + 4 H+ + O2 => 4 Cu2+ + 2 H2O | periplasm | 1.16.3.- | G_PA14_37790 [NCTC13359_03804] and G_PA14_37810 [NCTC13359_03805] | -
Copper transport in via permease (no H+) | Cu2+ [periplasm] => Cu2+ [cytosol] | several | - | - | -
Copper (Cu+2) ABC transporter (periplasm) | ATP [cytosol] + Cu2+ [cytosol] + H2O [cytosol] => ADP [cytosol] + Cu2+ [periplasm] + H+ [cytosol] + Phosphate [cytosol] | several | 3.6.3.-, 3.6.3.4, 3.6.3.54 | G_PA14_13170 [NCTC13359_01491] | -
Enterochelin Esterase | Enterochelin + 3 H2O => 3 2,3-dihydroxybenzoylserine + 3 H+ | periplasm | 3.1.1.- | G_PA14_32905 [NCTC13359_03329] or G_PA14_29340 [NCTC13359_02901] | -
Enterochelin Esterase (Fe containing) | Fe-enterobactin + 3 H2O => 3 2,3-dihydroxybenzoylserine + Fe3+ + 3 H+ | periplasm | - | G_PA14_32905 [NCTC13359_03329] or G_PA14_29340 [NCTC13359_02901] | -
Iron (III) transport via ABC system (periplasm to cytoplasm) | ATP [cytosol] + Fe3+ [periplasm] + H2O [cytosol] => ADP [cytosol] + Fe3+ [cytosol] + H+ [cytosol] + Phosphate [cytosol] | several | 3.6.3.30 | (G_PA14_62000 [NCTC13359_05941] and G_PA14_62010 [NCTC13359_05942] and G_PA14_18600 [NCTC13359_01950]) or (G_PA14_68900 [NCTC13359_06532] and G_PA14_68890 [NCTC13359_06531] and G_PA14_18600 [NCTC13359_01950]) | -
FMNH2-dependent monooxygenase | Reduced FMN + Isethionic acid + O2 => FMN + Glycolaldehyde + H2O + H+ + Sulfite | cytosol | 1.14.14.5 | G_PA14_19560 [NCTC13359_02023] or G_PA14_12710 [NCTC13359_01456] or G_PA14_30490 [NCTC13359_03072] | -
FMNH2-dependent monooxygenase (methanesulfonate) | Reduced FMN + Methanesulfonate + O2 => Formaldehyde + FMN + H2O + H+ + Sulfite | cytosol | 1.14.14.34, 1.14.14.5 | G_PA14_19560 [NCTC13359_02023] or G_PA14_34190 [NCTC13359_03430] | -
FMNH2-dependent monooxygenase (ethanesulfonate) | Ethanesulfonate + Reduced FMN + O2 => Acetaldehyde + FMN + H2O + H+ + Sulfite | cytosol | 1.14.14.5 | G_PA14_19560 [NCTC13359_02023] or G_PA14_34190 [NCTC13359_03430] | -
FMNH2-dependent monooxygenase (butanesulfonate) | Butanesulfonate + Reduced FMN + O2 => Butanal + FMN + H2O + H+ + Sulfite | cytosol | 1.14.14.5 | G_PA14_19560 [NCTC13359_02023] or G_PA14_34190 [NCTC13359_03430] | -
FMNH2-dependent monooxygenase (sulfoacetate) | Reduced FMN + O2 + Sulfoacetate => FMN + Glyoxylate + H2O + H+ + Sulfite | cytosol | 1.14.14.5 | G_PA14_19560 [NCTC13359_02023] or G_PA14_34190 [NCTC13359_03430] | -
Iron transport from ferric-dicitrate via ABC system (periplasm) | ATP [cytosol] + Fe(III)dicitrate [periplasm] + H2O [cytosol] => ADP [cytosol] + 2 Citrate [cytosol] + Fe3+ [cytosol] + H+ [cytosol] + Phosphate [cytosol] | several | 3.6.3.34 | G_PA14_26360 [NCTC13359_02633] and G_PA14_26400 [NCTC13359_02635] and G_PA14_26390 [NCTC13359_02634] | -
Ferric 2,3-dihydroxybenzoylserine transport via ABC system (periplasm) | ATP [cytosol] + Ferric 2,3-dihydroxybenzoylserine [periplasm] + H2O [cytosol] => ADP [cytosol] + Ferric 2,3-dihydroxybenzoylserine [cytosol] + H+ [cytosol] + Phosphate [cytosol] | several | 3.6.3.34 | G_PA14_10160 [NCTC13359_01182] and G_PA14_10170 [NCTC13359_01183] and G_PA14_10140 [NCTC13359_01181] and G_PA14_10180 [NCTC13359_01184] | -
Release of Fe(III) from ferric 2,3-dihydroxybenzoylserine | Ferric 2,3-dihydroxybenzoylserine => 2,3-dihydroxybenzoylserine + Fe3+ | cytosol | - | - | -
Fe-enterobactin transport via ABC system (periplasm) | ATP [cytosol] + Fe-enterobactin [periplasm] + H2O [cytosol] => ADP [cytosol] + Fe-enterobactin [cytosol] + H+ [cytosol] + Phosphate [cytosol] | several | 3.6.3.34 | G_PA14_10170 [NCTC13359_01183] and G_PA14_10180 [NCTC13359_01184] and G_PA14_10160 [NCTC13359_01182] and G_PA14_10140 [NCTC13359_01181] | -
Enterochelin transport (secretion periplasm) | Enterochelin [periplasm] + H+ [periplasm] => Enterochelin [extracellular space] + H+ [cytosol] | several | - | G_PA14_65750 [NCTC13359_06268] | -
Enterobactin Fe(III) binding (spontaneous) | Enterochelin + Fe3+ => Fe-enterobactin | extracellular space | - | PA_s0001 | -
Mercury (Hg+2) transport out via proton antiport (periplasm) | H+ [periplasm] + Hg2+ [cytosol] => H+ [cytosol] + Hg2+ [periplasm] | several | - | G_PA14_12610 [NCTC13359_01447] | -
Magnesium (+2) transport in via diffusion | Magnesium [periplasm] => Magnesium [cytosol] | several | - | G_PA14_52460 [NCTC13359_05099] or G_PA14_69570 [NCTC13359_00055] or G_PA14_12300 [NCTC13359_01425] or G_PA14_45970 [NCTC13359_04564] | -
Magnesium (Mg+2) ABC transporter (ubtake, periplasm) | ATP [cytosol] + H2O [cytosol] + Magnesium [periplasm] => ADP [cytosol] + H+ [cytosol] + Magnesium [cytosol] + Phosphate [cytosol] | several | 3.6.3.2 | G_PA14_63800 [NCTC13359_06111] | -
Molybdate transport via ABC system (periplasm) | ATP [cytosol] + H2O [cytosol] + Molybdate [periplasm] => ADP [cytosol] + H+ [cytosol] + Molybdate [cytosol] + Phosphate [cytosol] | several | 3.6.3.29 | G_PA14_40390 [NCTC13359_04102] and G_PA14_40410 [NCTC13359_04103] and G_PA14_40420 [NCTC13359_04104] | -
Sodium proton antiporter (H:NA is 1.5) (periplasm) | 3 H+ [periplasm] + 2 Sodium [cytosol] => 3 H+ [cytosol] + 2 Sodium [periplasm] | several | - | G_PA14_41000 [NCTC13359_04147] | -
Sodium transport out via proton antiport (cytoplasm to periplasm) | H+ [periplasm] + Sodium [cytosol] => H+ [cytosol] + Sodium [periplasm] | several | - | G_PA14_36960 [NCTC13359_03728] or G_PA14_13620 [NCTC13359_01526] or G_PA14_16030 [NCTC13359_01687] or G_PA14_17010 [NCTC13359_01821] | -
Ammonia reversible transport (periplasm) | Ammonium [periplasm] <=> Ammonium [cytosol] | several | - | G_PA14_69795 [NCTC13359_00076] or G_PA14_24780 [NCTC13359_02494] | -
NO transport (diffusion) | Nitric oxide [periplasm] <=> Nitric oxide [cytosol] | several | - | - | -
O2 transport via diffusion (periplasm) | O2 [periplasm] <=> O2 [cytosol] | several | - | PA_s0001 | -
Phosphate reversible transport via symport (periplasm) | H+ [periplasm] + Phosphate [periplasm] <=> H+ [cytosol] + Phosphate [cytosol] | several | - | G_PA14_55770 [NCTC13359_05382] or G_PA14_05870 [NCTC13359_00833] or G_PA14_68780 [NCTC13359_06522] | -
Phosphate transport via ABC system (uptake, periplasm) | ATP [cytosol] + H2O [cytosol] + Phosphate [periplasm] => ADP [cytosol] + H+ [cytosol] + 2 Phosphate [cytosol] | several | 3.6.3.27 | G_PA14_70830 [NCTC13359_00155] and G_PA14_70810 [NCTC13359_00154] and G_PA14_70850 [NCTC13359_00156] and G_PA14_70860 [NCTC13359_00157] | -
Salmochelin S4 Fe III transport via ABC system periplasm | ATP [cytosol] + H2O [cytosol] + Salmochelin-S4-Fe-III [periplasm] => ADP [cytosol] + H+ [cytosol] + Phosphate [cytosol] + Salmochelin-S4-Fe-III [cytosol] | several | 3.6.3.34 | G_PA14_10170 [NCTC13359_01183] and G_PA14_10180 [NCTC13359_01184] and G_PA14_10160 [NCTC13359_01182] and G_PA14_10140 [NCTC13359_01181] | -
Salmochelin S4 Fe III reduction Fe III unloading | Reduced riboflavin + 2 Salmochelin-S4-Fe-III => 2 Fe2+ + 2 H+ + Riboflavin + 2 Salmochelin-S4 | cytosol | - | - | -
Iron (Fe+2) transport out via proton antiport (periplasm) | Fe2+ [cytosol] + H+ [periplasm] => Fe2+ [periplasm] + H+ [cytosol] | several | - | G_PA14_12610 [NCTC13359_01447] | -
Iron (+2) transport in via permease (no H+) | Fe2+ [periplasm] => Fe2+ [cytosol] | several | - | G_PA14_69300 [NCTC13359_00034] | -
Ferroxidase | 4 Fe2+ + 4 H+ + O2 => 4 Fe3+ + 2 H2O | periplasm | 1.16.3.1 | G_PA14_18670 [NCTC13359_01958] | -
Salmochelin S4 transport secretion periplasm | H+ [periplasm] + Salmochelin-S4 [periplasm] => H+ [cytosol] + Salmochelin-S4 [extracellular space] | several | - | - | -
Sulfate transport via ABC system (periplasm) | ATP [cytosol] + H2O [cytosol] + Sulfate [periplasm] => ADP [cytosol] + H+ [cytosol] + Phosphate [cytosol] + Sulfate [cytosol] | several | 3.6.3.25 | (G_PA14_03650 [NCTC13359_00648] and G_PA14_03700 [NCTC13359_00651] and G_PA14_03680 [NCTC13359_00650] and G_PA14_03670 [NCTC13359_00649]) or (G_PA14_03650 [NCTC13359_00648] and G_PA14_03680 [NCTC13359_00650] and G_PA14_03670 [NCTC13359_00649] and G_PA14_45110 [NCTC13359_04499]) | -
Thiosulfate transport via ABC system (periplasm) | ATP [cytosol] + H2O [cytosol] + Thiosulfate [periplasm] => ADP [cytosol] + H+ [cytosol] + Phosphate [cytosol] + Thiosulfate [cytosol] | several | 3.6.3.25 | (G_PA14_03650 [NCTC13359_00648] and G_PA14_03700 [NCTC13359_00651] and G_PA14_03680 [NCTC13359_00650] and G_PA14_03670 [NCTC13359_00649]) or (G_PA14_03650 [NCTC13359_00648] and G_PA14_03680 [NCTC13359_00650] and G_PA14_03670 [NCTC13359_00649] and G_PA14_45110 [NCTC13359_04499]) | -
Arsenate reductase | Arsenate + 2 Reduced glutathione => Arsenite + Oxidized glutathione + H2O | cytosol | 1.20.4.1 | G_PA14_51980 [NCTC13359_05060] or G_PA14_35100 [NCTC13359_03557] | -
Mercury (Hg+2) ABC transporter (periplasm) | ATP [cytosol] + H2O [cytosol] + Hg2+ [cytosol] => ADP [cytosol] + H+ [cytosol] + Hg2+ [periplasm] + Phosphate [cytosol] | several | 3.6.3.3, 3.6.3.5 | G_PA14_16660 [NCTC13359_01737] | -
Cadmium (Cd+2) ABC transporter (periplasm) | ATP [cytosol] + Cadmium [cytosol] + H2O [cytosol] => ADP [cytosol] + Cadmium [periplasm] + H+ [cytosol] + Phosphate [cytosol] | several | 3.6.3.3, 3.6.3.46, 3.6.3.5 | G_PA14_16660 [NCTC13359_01737] | -
Cadmium (+2) transport in via permease (no H+) | Cadmium [periplasm] => Cadmium [cytosol] | several | - | - | -
Cadmium (Cd+2) transport out via proton antiport (periplasm) | Cadmium [cytosol] + H+ [periplasm] => Cadmium [periplasm] + H+ [cytosol] | several | - | G_PA14_31990 [NCTC13359_03259] and G_PA14_31970 [NCTC13359_03258] | -
Cobalt (Co+2) transport out via proton antiport (periplasm) | Co2+ [cytosol] + H+ [periplasm] => Co2+ [periplasm] + H+ [cytosol] | several | - | G_PA14_31990 [NCTC13359_03259] and G_PA14_31970 [NCTC13359_03258] | -
Cobalt transport in via permease (no H+) | Co2+ [periplasm] => Co2+ [cytosol] | several | - | G_PA14_12300 [NCTC13359_01425] or G_PA14_69570 [NCTC13359_00055] | -
Cobalt (Co+2) ABC transporter (periplasm) | ATP [cytosol] + Co2+ [cytosol] + H2O [cytosol] => ADP [cytosol] + Co2+ [periplasm] + H+ [cytosol] + Phosphate [cytosol] | several | 3.6.3.3, 3.6.3.5 | G_PA14_16660 [NCTC13359_01737] | -
Potassium ABC transporter (periplasm) | ATP [cytosol] + H2O [cytosol] + Potassium [periplasm] => ADP [cytosol] + H+ [cytosol] + Potassium [cytosol] + Phosphate [cytosol] | several | 3.6.3.10, 3.6.3.12 | G_PA14_43400 [NCTC13359_04353] and G_PA14_43380 [NCTC13359_04352] and G_PA14_43370 [NCTC13359_04351] and G_PA14_43405 [NCTC13359_04354] | -
Potassium transport out via proton antiport (periplasm) | H+ [periplasm] + Potassium [cytosol] => H+ [cytosol] + Potassium [periplasm] | several | - | G_PA14_48700 [NCTC13359_04790] or G_PA14_66380 [NCTC13359_06318] or G_PA14_72800 [NCTC13359_00314] or G_PA14_72940 [NCTC13359_00325] or (G_PA14_50730 [NCTC13359_04959] and G_PA14_50720 [NCTC13359_04958] and G_PA14_50710 [NCTC13359_04957] and G_PA14_50700 [NCTC13359_04956] and G_PA14_50690 [NCTC13359_04955] and G_PA14_50680 [NCTC13359_04954]) | -
Potassium transport in via proton symport (periplasm) | H+ [periplasm] + Potassium [periplasm] => H+ [cytosol] + Potassium [cytosol] | several | - | G_PA14_52400 [NCTC13359_05095] or (G_PA14_00170 [NCTC13359_00383] and G_PA14_40470 [NCTC13359_02271]) or (G_PA14_00170 [NCTC13359_00383] and G_PA14_40470 [NCTC13359_02271]) or G_PA14_46240 [NCTC13359_04587] or G_PA14_67630 [NCTC13359_06422] or G_PA14_65040 [NCTC13359_06215] | -
Manganese (Mn+2) transport out via proton antiport (periplasm) | H+ [periplasm] + Mn2+ [cytosol] => H+ [cytosol] + Mn2+ [periplasm] | several | - | G_PA14_05200 [NCTC13359_00778] or G_PA14_12610 [NCTC13359_01447] or G_PA14_47430 [NCTC13359_04686] | -
Manganese Mn2 transport via ABC system periplasm | ATP [cytosol] + H2O [cytosol] + Mn2+ [periplasm] => ADP [cytosol] + H+ [cytosol] + Mn2+ [cytosol] + Phosphate [cytosol] | several | 3.6.3.35, 3.6.3.- | G_PA14_33560 [NCTC13359_03381] and G_PA14_33550 [NCTC13359_03380] and G_PA14_33550 [NCTC13359_03380] | -
Nickle (Ni+2) transport out via proton antiport (periplasm) | H+ [periplasm] + Nickel [cytosol] => H+ [cytosol] + Nickel [periplasm] | several | - | G_PA14_05200 [NCTC13359_00778] or G_PA14_12610 [NCTC13359_01447] or G_PA14_47430 [NCTC13359_04686] | -
Nickel (+2) transport in via permease (no H+) | Nickel [periplasm] => Nickel [cytosol] | several | - | G_PA14_69570 [NCTC13359_00055] | -
Nickel transport via ABC system (uptake, periplasm) | ATP [cytosol] + H2O [cytosol] + Nickel [periplasm] => ADP [cytosol] + H+ [cytosol] + Nickel [cytosol] + Phosphate [cytosol] | several | 3.6.3.24 | - | -
Zinc (Zn+2) ABC transporter, efflux (periplasm) | ATP [cytosol] + H2O [cytosol] + Zinc [cytosol] => ADP [cytosol] + H+ [cytosol] + Phosphate [cytosol] + Zinc [periplasm] | several | 3.6.3.5, 3.6.3.3 | G_PA14_16660 [NCTC13359_01737] | -
Zinc transport in via permease (no H+) | Zinc [periplasm] => Zinc [cytosol] | several | - | G_PA14_57990 [NCTC13359_05567] | -
Zinc (Zn+2) transport out via proton antiport (periplasm) | H+ [periplasm] + Zinc [cytosol] => H+ [cytosol] + Zinc [periplasm] | several | - | G_PA14_31990 [NCTC13359_03259] and G_PA14_31970 [NCTC13359_03258] | -
Zinc (Zn+2) transport via ABC system (periplasm) | ATP [cytosol] + H2O [cytosol] + Zinc [periplasm] => ADP [cytosol] + H+ [cytosol] + Phosphate [cytosol] + Zinc [cytosol] | several | 3.6.3.5, 3.6.3.- | (G_PA14_72550 [NCTC13359_00294] and G_PA14_72590 [NCTC13359_00297] and G_PA14_72580 [NCTC13359_00296]) or (G_PA14_33560 [NCTC13359_03381] and G_PA14_33550 [NCTC13359_03380] and G_PA14_33550 [NCTC13359_03380]) | -
Nitrite transport in via proton symport, reversible (periplasm) | H+ [periplasm] + Nitrite [periplasm] <=> H+ [cytosol] + Nitrite [cytosol] | several | - | G_PA14_28170 [NCTC13359_02792] or G_PA14_41510 [NCTC13359_04194] | -
Nitrate transport in via nitrite antiport (periplasm) | Nitrite [cytosol] + Nitrate [periplasm] => Nitrite [periplasm] + Nitrate [cytosol] | several | - | G_PA14_13770 [NCTC13359_01539] | -

Subsystem: Inorganic Ion Transport and Metabolism